One subsystem of Pseudomonas putida GB-1 SEED model (ModelSEED/ProjectNotebooks), a genome-scale metabolic model of Pseudomonas putida: 5 reactions and 3 genes.

1. L-Tyrosine:2-oxoglutarate aminotransferase, EC 2.6.1.1
   2-Oxoglutarate + L-Tyrosine ⇌ L-Glutamate + p-hydroxyphenylpyruvate  (cytosol)
   Genes: (peg.2311) or (peg.968)

2. L-Phenylalanine:2-oxoglutarate aminotransferase, EC 2.6.1.1
   2-Oxoglutarate + L-Phenylalanine ⇌ L-Glutamate + Phenylpyruvate  (cytosol)
   Genes: (peg.2311) or (peg.968)

3. L-Aspartate:2-oxoglutarate aminotransferase, EC 2.6.1.57
   Oxaloacetate + Pretyrosine ⇌ L-Aspartate + Prephenate  (cytosol)
   Genes: peg.2311

4. Prephenate:NADP+ oxidoreductase(decarboxylating), EC 1.3.1.13
   NADP + Prephenate → NADPH + CO2 + p-hydroxyphenylpyruvate  (cytosol)
   Genes: peg.1352

5. Prephenate:NAD+ oxidoreductase(decarboxylating), EC 1.3.1.12
   NAD + Prephenate → NADH + CO2 + p-hydroxyphenylpyruvate  (cytosol)
   Genes: peg.1352

Subsystem: Phenylalanine and Tyrosine Branches from Chorismate